androstenedione degradation II (anaerobic) in an organism or community that the file does not name
Subsystem of agita_genomic (mishakula-group/Dechloromonas_agitata_GSM), a genome-scale metabolic model of an organism or community that the file does not name. It holds 38 reactions and 2 genes.

- CoA-c0 + 3-Oxoadipyl-CoA-c0 → Acetyl-CoA-c0 + Succinyl-CoA-c0 in the cytosol. Succinyl-CoA:acetyl-CoA C-acyltransferase (EC 2.3.1.16), encoded by NZ_KI912532_1_2268105_2269373. KEGG R00829; MetaNetX MNXR94967.
- Acetyl-CoA-c0 + Propionyl-CoA-c0 ⇌ CoA-c0 + 2-Methylacetoacetyl-CoA-c0 in the cytosol. acetyl-CoA:propanoyl-CoA 2-C-acetyltransferase (EC 2.3.1.16), encoded by NZ_KI912532_1_2268105_2269373. KEGG R00927; MetaNetX MNXR95195.
- Acetyl-CoA-c0 + Butyryl-CoA-c0 ⇌ CoA-c0 + 3-Oxohexanoyl-CoA-c0 in the cytosol. butanoyl-CoA:acetyl-CoA C-butanoyltransferase (EC 2.3.1.16), encoded by NZ_KI912532_1_2268105_2269373. KEGG R01177; MetaNetX MNXR95196.
- NAD-c0 + (S)-Hydroxyhexanoyl-CoA-c0 ⇌ H+-c0 + NADH-c0 + 3-Oxohexanoyl-CoA-c0 in the cytosol. (S)-hydroxyhexanoyl-CoA:NAD+ oxidoreductase (EC 1.1.1.35), encoded by NZ_KI912532_1_2270363_2272231. KEGG R04748; MetaNetX MNXR100543.
- NAD-c0 + (S)-3-Hydroxyhexadecanoyl-CoA-c0 ⇌ H+-c0 + NADH-c0 + 3-Oxopalmitoyl-CoA-c0 in the cytosol. (S)-3-Hydroxyhexadecanoyl-CoA:NAD+ oxidoreductase (EC 1.1.1.35), encoded by NZ_KI912532_1_2270363_2272231. KEGG R04737; MetaNetX MNXR100548.
- Acetyl-CoA-c0 + Myristoyl-CoA-c0 ⇌ CoA-c0 + 3-Oxopalmitoyl-CoA-c0 in the cytosol. myristoyl-CoA:acetylCoA C-myristoyltransferase (EC 2.3.1.16), encoded by NZ_KI912532_1_2268105_2269373. KEGG R03991; MetaNetX MNXR95203.
- Acetyl-CoA-c0 + Octanoyl-CoA-c0 ⇌ CoA-c0 + 3-Oxodecanoyl-CoA-c0 in the cytosol. Octanoyl-CoA:acetyl-CoA C-acyltransferase (EC 2.3.1.16), encoded by NZ_KI912532_1_2268105_2269373. KEGG R03778; MetaNetX MNXR95198.
- NAD-c0 + (S)-Hydroxydecanoyl-CoA-c0 ⇌ H+-c0 + NADH-c0 + 3-Oxodecanoyl-CoA-c0 in the cytosol. (S)-hydroxydecanoyl-CoA:NAD+ oxidoreductase (EC 1.1.1.35), encoded by NZ_KI912532_1_2270363_2272231. KEGG R04743; MetaNetX MNXR100545.
- NAD-c0 + (S)-3-Hydroxydodecanoyl-CoA-c0 ⇌ H+-c0 + NADH-c0 + 3-Oxododecanoyl-CoA-c0 in the cytosol. (S)-3-hydroxydodecanoyl-CoA:NAD+ oxidoreductase (EC 1.1.1.35), encoded by NZ_KI912532_1_2270363_2272231. KEGG R04741; MetaNetX MNXR100546.
- Acetyl-CoA-c0 + Decanoyl-CoA-c0 ⇌ CoA-c0 + 3-Oxododecanoyl-CoA-c0 in the cytosol. Decanoyl-CoA:acetyl-CoA C-acyltransferase (EC 2.3.1.16), encoded by NZ_KI912532_1_2268105_2269373. KEGG R04742; MetaNetX MNXR95200.
- Acetyl-CoA-c0 + Hexanoyl-CoA ⇌ CoA-c0 + 3-Oxooctanoyl-CoA-c0 in the cytosol. Hexanoyl-CoA:acetyl-CoA C-acyltransferase (EC 2.3.1.16), encoded by NZ_KI912532_1_2268105_2269373. KEGG R04747; MetaNetX MNXR109092.
- NAD-c0 + (S)-Hydroxyoctanoyl-CoA-c0 ⇌ H+-c0 + NADH-c0 + 3-Oxooctanoyl-CoA-c0 in the cytosol. (S)-hydroxyoctanoyl-CoA:NAD+ oxidoreductase (EC 1.1.1.35), encoded by NZ_KI912532_1_2270363_2272231. KEGG R04745; MetaNetX MNXR100544.
- NAD-c0 + 3alpha,7alpha,24-Trihydroxy-5beta-cholestanoyl-CoA ⇌ H+-c0 + NADH-c0 + 3alpha,7alpha-Dihydroxy-5beta-24-oxocholestanoyl-CoA in the cytosol. 3alpha,7alpha,24-trihydroxy-5beta-cholestanoyl-CoA:NAD+ oxidoreductase (EC 1.1.1.35), encoded by NZ_KI912532_1_2270363_2272231. KEGG R04810; MetaNetX MNXR109134.
- CoA-c0 + 3alpha,7alpha-Dihydroxy-5beta-24-oxocholestanoyl-CoA → Propionyl-CoA-c0 + Chenodeoxyglycocholoyl-CoA in the cytosol. acetyl-CoA C-acyltransferase, putative / 3-ketoacyl-CoA thiolase, putative (EC 2.3.1.16), encoded by NZ_KI912532_1_2268105_2269373.
- NAD-c0 + 3alpha,7alpha,12alpha,24-Tetrahydroxy-5beta-cholestanoyl-CoA-c0 ⇌ H+-c0 + NADH-c0 + 3alpha,7alpha,12alpha-Trihydroxy-5beta-24-oxocholestanoyl-CoA in the cytosol. 3alpha,7alpha,12alpha,24-tetrahydroxy-5beta-cholestanoyl-CoA:NAD+ oxidoreductase (EC 1.1.1.35), encoded by NZ_KI912532_1_2270363_2272231. KEGG R04812; MetaNetX MNXR109136.
- NAD-c0 + (24R,25R)-3alpha,7alpha,12alpha,24-Tetrahydroxy-5beta-cholestan-26- oyl-CoA ⇌ H+-c0 + NADH-c0 + 3alpha,7alpha,12alpha-Trihydroxy-5beta-24-oxocholestanoyl-CoA in the cytosol. 3alpha,7alpha,12alpha,24-tetrahydroxy-5beta-cholestanoyl-CoA:NAD+ oxidoreductase (EC 1.1.1.35), encoded by NZ_KI912532_1_2270363_2272231.
- CoA-c0 + Benzoyl acetyl-CoA ⇌ H+-c0 + Acetyl-CoA-c0 + Benzoyl-CoA-c0 in the cytosol. rxn03796 (EC 2.3.1.16), encoded by NZ_KI912532_1_2268105_2269373. KEGG R05506; MetaNetX MNXR109642.
- Acetyl-CoA-c0 + Acyl-CoA-c0 ⇌ CoA-c0 + 3-Oxoacyl-CoA-c0 in the cytosol. Acyl-CoA:acetyl-CoA C-acyltransferase (EC 2.3.1.16), encoded by NZ_KI912532_1_2268105_2269373. KEGG R00391; MetaNetX MNXR100928.
- NAD-c0 + (S)-3-Hydroxyacyl-CoA-c0 ⇌ H+-c0 + NADH-c0 + 3-Oxoacyl-CoA-c0 in the cytosol. (3S)-3-Hydroxyacyl-CoA:NAD+ oxidoreductase (EC 1.1.1.35), encoded by NZ_KI912532_1_2270363_2272231. KEGG R01778; MetaNetX MNXR100551.
- NAD-c0 + (Hydroxymethylphenyl)succinyl-CoA-c0 ⇌ H+-c0 + NADH-c0 + Benzoylsuccinyl-CoA in the cytosol. (3S)-3-Hydroxyacyl-CoA:NAD+ oxidoreductase (EC 1.1.1.35), encoded by NZ_KI912532_1_2270363_2272231. KEGG R05575; MetaNetX MNXR109693.
- H+-c0 + NADH-c0 + 3-Oxoadipyl-CoA-c0 → NAD-c0 + (3S)-3-Hydroxyadipyl-CoA-c0 in the cytosol. (S)-3-hydroxyacyl-CoA:NAD+ oxidoreductase (EC 1.1.1.35), encoded by NZ_KI912532_1_2270363_2272231. KEGG R06941; MetaNetX MNXR100555.
- NAD-c0 + (S)-3-Hydroxybutyryl-CoA-c0 → H+-c0 + NADH-c0 + Acetoacetyl-CoA-c0 in the cytosol. (S)-3-Hydroxybutanoyl-CoA:NAD+ oxidoreductase (EC 1.1.1.35), encoded by NZ_KI912532_1_2270363_2272231. KEGG R01975; MetaNetX MNXR100541. Closed in the default model.
- H+-c0 + NADH-c0 + 3-Oxotetradecanoyl-CoA-c0 → NAD-c0 + (S)-3-Hydroxytetradecanoyl-CoA-c0 in the cytosol. (S)-3-Hydroxytetradecanoyl-CoA:NAD+ oxidoreductase (EC 1.1.1.35), encoded by NZ_KI912532_1_2270363_2272231. KEGG R04739; MetaNetX MNXR100547.
- NAD-c0 + 3-Hydroxy-OPC8-CoA ⇌ H+-c0 + NADH-c0 + 3-Oxo-OPC8-CoA in the cytosol. rxn07680 (EC 1.1.1.35), encoded by NZ_KI912532_1_2270363_2272231. KEGG R07890; MetaNetX MNXR111473.
- Acetyl-CoA-c0 + OPC6-CoA ⇌ CoA-c0 + 3-Oxo-OPC8-CoA in the cytosol. rxn07681 (EC 2.3.1.16), encoded by NZ_KI912532_1_2268105_2269373. KEGG R07891; MetaNetX MNXR111474.
- Acetyl-CoA-c0 + Lauroyl-CoA-c0 ⇌ CoA-c0 + 3-Oxotetradecanoyl-CoA-c0 in the cytosol. Lauroyl-CoA:acetyl-CoA C-acyltransferase (EC 2.3.1.16), encoded by NZ_KI912532_1_2268105_2269373. KEGG R03858; MetaNetX MNXR95201.
- Acetyl-CoA-c0 + OPC4-CoA ⇌ CoA-c0 + 3-Oxo-OPC6-CoA in the cytosol. rxn07685 (EC 2.3.1.16), encoded by NZ_KI912532_1_2268105_2269373. KEGG R07895; MetaNetX MNXR111478.
- Acetyl-CoA-c0 + (+)-7-Isojasmonic acid CoA ⇌ CoA-c0 + 3-Oxo-OPC4-CoA in the cytosol. rxn07689 (EC 2.3.1.16), encoded by NZ_KI912532_1_2268105_2269373. KEGG R07899; MetaNetX MNXR111482.
- Acetyl-CoA-c0 + (4Z,7Z,10Z,13Z,16Z,19Z)-Docosahexaenoyl-CoA ⇌ CoA-c0 + (6Z,9Z,12Z,15Z,18Z,21Z)-3-Oxotetracosahexa-6,9,12,15,18,21-enoyl-CoA in the cytosol. rxn07727 (EC 2.3.1.16), encoded by NZ_KI912532_1_2268105_2269373. KEGG R07937; MetaNetX MNXR111520.
- Acetyl-CoA-c0 + (4Z,7Z,10Z,13Z,16Z)-Docosapentaenoyl-CoA ⇌ CoA-c0 + (6Z,9Z,12Z,15Z,18Z)-3-Oxotetracosapenta-6,9,12,15,18-enoyl-CoA in the cytosol. rxn07743 (EC 2.3.1.16), encoded by NZ_KI912532_1_2268105_2269373. KEGG R07953; MetaNetX MNXR111536.
- CoA-c0 + 7-Methyl-3-oxo-6-octenoyl-CoA ⇌ Acetyl-CoA-c0 + 5-Methylhex-4-enoyl-CoA in the cytosol. 7-methyl-3-oxo-6-octenoyl-CoA:acetyl-CoA C-acyltransferase (EC 2.3.1.16), encoded by NZ_KI912532_1_2268105_2269373. KEGG R08091; MetaNetX MNXR111670.
- CoA-c0 + 5-Methyl-3-oxo-4-hexenoyl-CoA ⇌ H+-c0 + Acetyl-CoA-c0 + Dimethylacryloyl-CoA-c0 in the cytosol. 3-methylcrotonyl-CoA:acetyl-CoA C-acyltransferase (EC 2.3.1.16), encoded by NZ_KI912532_1_2268105_2269373. KEGG R08095; MetaNetX MNXR111674.
- NAD-c0 + 3-Hydroxy-OPC6-CoA ⇌ H+-c0 + NADH-c0 + 3-Oxo-OPC6-CoA in the cytosol. rxn07684 (EC 1.1.1.35), encoded by NZ_KI912532_1_2270363_2272231. KEGG R07894; MetaNetX MNXR111477.
- NAD-c0 + 3-Hydroxy-OPC4-CoA ⇌ H+-c0 + NADH-c0 + 3-Oxo-OPC4-CoA in the cytosol. rxn07688 (EC 1.1.1.35), encoded by NZ_KI912532_1_2270363_2272231. KEGG R07898; MetaNetX MNXR111481.
- NAD-c0 + 3-Hydroxy-5-methylhex-4-enoyl-CoA ⇌ H+-c0 + NADH-c0 + 5-Methyl-3-oxo-4-hexenoyl-CoA in the cytosol. 3-hydroxy-5-methylhex-4-enoyl-CoA:NAD+ oxidoreductase (EC 1.1.1.35), encoded by NZ_KI912532_1_2270363_2272231. KEGG R08094; MetaNetX MNXR111673.
- NAD-c0 + (2R)-3-hydroxy-2-methylpropanoate ⇌ H+-c0 + NADH-c0 + (S)-Methylmalonate semialdehyde-c0 in the cytosol. 3-Hydroxy-2-methylpropanoate:NAD+ oxidoreductase (EC 1.1.1.35), encoded by NZ_KI912532_1_2270363_2272231.
- CoA-c0 + 3-Oxostearoyl-CoA-c0 → H+-c0 + Acetyl-CoA-c0 + Palmitoyl-CoA-c0 in the cytosol. 3-ketoacyl-CoA thiolase (EC 2.3.1.16), encoded by NZ_KI912532_1_2268105_2269373.
- NAD-c0 + (S)-3-Hydroxyoctadecanoyl-CoA-c0 → H+-c0 + NADH-c0 + 3-Oxostearoyl-CoA-c0 in the cytosol. 3-hydroxyacyl-CoA dehydrogenase (3-oxooctadecanoyl-CoA) (EC 1.1.1.35), encoded by NZ_KI912532_1_2270363_2272231.